SRR9219936.asm1 (Gibbons-Lab/2021_microbiome_course_data): Valine, leucine and isoleucine degradation
Organism: an organism or community that the file does not name
12 reactions and 18 genes.
The model file names no subsystems; reactions are grouped by the subsystem or pathway that their identifiers have in BiGG, VMH, KEGG or MetaCyc, so a group may be only a fragment of its pathway.

1. Methylcrotonoyl-CoA carboxylase, EC 6.4.1.4
   3-Methylbut-2-enoyl-CoA + ATP + Bicarbonate → 3-Methylglutaconyl-CoA + ADP + H+ + Phosphate  (cytosol)
   Genes: k141_1511_41

2. Methylglutaconyl-CoA hydratase, EC 4.2.1.18
   3-Methylglutaconyl-CoA + H2O ⇌ Hydroxymethylglutaryl CoA  (cytosol)
   Genes: k141_1513_25 or k141_936_57

3. MCTC_1
   3-Methylbut-2-enoyl-CoA + ATP + Bicarbonate → 3-Methylglutaconyl-CoA + ADP + Phosphate + H+  (cytosol)
   Genes: k141_654_60

4. 2-oxoisovalerate dehydrogenase (acylating; 4-methyl-2-oxopentaoate), EC 1.2.1.25
   4-Methyl-2-oxopentanoate + CoA + NAD+ ⇌ CO2 + Isovaleryl-CoA + NADH  (cytosol)
   Genes: (k141_1209_178 and k141_1209_179) or (k141_1209_178 and k141_1217_6) or (k141_1217_6 and k141_148_22)

5. 2-oxoisovalerate dehydrogenase (acylating; 3-methyl-2-oxobutanoate), EC 1.2.1.25
   3-Methyl-2-oxobutanoate + CoA + NAD+ → CO2 + Isobutyryl-CoA + NADH  (cytosol)
   Genes: (k141_1209_178 and k141_1209_179) or (k141_1209_178 and k141_1217_6) or (k141_1217_6 and k141_148_22)

6. R02661
   FAD + Isobutyryl-CoA ⇌ 2-Methylprop-2-enoyl-CoA + FADH2  (cytosol)
   Genes: k141_1625_103

7. 3-hydroxyacyl-CoA dehydratase (3-hydroxyisobutyryl-CoA) (mitochondria), EC 4.2.1.17
   2-Methylprop-2-enoyl-CoA + H2O → (S)-3-Hydroxyisobutyryl-CoA  (cytosol)
   Genes: k141_1488_115 or k141_1513_24 or k141_1513_25

8. 2-oxoisovalerate dehydrogenase (acylating; 3-methyl-2-oxopentanoate), EC 1.2.1.25
   (S)-3-Methyl-2-oxopentanoate + CoA + NAD+ → 2-Methylbutanoyl-CoA + CO2 + NADH  (cytosol)
   Genes: (k141_1209_178 and k141_1209_179) or (k141_1209_178 and k141_1217_6) or (k141_1217_6 and k141_148_22)

9. 2-oxoisovalerate dehydrogenase (acylating; 3-methyl-2-oxopentanoate), EC 1.3.99.3
   2-Methylbutanoyl-CoA + FAD → Trans-2-Methylbut-2-enoyl-CoA + FADH2  (cytosol)
   Genes: k141_1625_103

10. 2 Methylprop 2 enoyl CoA  2 Methylbut 2 enoyl CoA, EC 4.2.1.17
   Trans-2-Methylbut-2-enoyl-CoA + H2O → (S)-3-Hydroxy-2-methylbutyryl-CoA  (cytosol)
   Genes: k141_1488_115 or k141_1513_24 or k141_1513_25

11. 3 hydroxyacyl CoA dehydrogenase  2 Methylacetoacetyl CoA, EC 1.1.1.178, 1.1.1.35
   (S)-3-Hydroxy-2-methylbutyryl-CoA + NAD+ ⇌ 2-Methyl-3-acetoacetyl-CoA + H+ + NADH  (cytosol)
   Genes: k141_1513_26 or k141_539_48 or k141_654_75

12. 2-Methylacetyl-CoA thiolase, EC 2.3.1.16, 2.3.1.9
   2-Methyl-3-acetoacetyl-CoA + CoA → Acetyl-CoA + Propanoyl-CoA  (cytosol)
   Genes: k141_1033_125 or k141_1488_35 or k141_1513_28 or k141_654_74